NT5008 (franciscozorrilla/melanie_screen_GEMs): genome-scale metabolic model of an organism or community that the file does not name
File NT5008.xml in the GitHub repository franciscozorrilla/melanie_screen_GEMs.
Description: This model was built with CarveMe version 1.4.1

The model has 2339 reactions, 1498 metabolites and 706 genes. Metabolites by compartment: cytosol 949, periplasm 287, extracellular space 262.
The model file names no subsystems; reactions are grouped by the subsystem or pathway that their identifiers have in BiGG, VMH, KEGG or MetaCyc, so a group may be only a fragment of its pathway.

Subsystems (reactions, genes):
- Exchange and demand reactions: 260, 0
- Transport, Inner Membrane: 224, 88
- Glycerophospholipid metabolism: 197, 13
- Transport: 158, 142
- Cofactor and Prosthetic Group Biosynthesis: 140, 66
- Alternate Carbon Metabolism: 129, 81
- Transport, Outer Membrane Porin: 125, 0
- Cell Envelope Biosynthesis: 120, 41
- Nucleotide Salvage Pathway: 118, 57
- Lipopolysaccharide Biosynthesis / Recycling: 59, 9
- Transport, extracellular: 48, 19
- Inorganic Ion Transport and Metabolism: 46, 35
- Arginine and proline metabolism: 36, 22
- Murein Recycling: 30, 8
- Membrane Lipid Metabolism: 29, 11
- Oxidative Phosphorylation: 27, 11
- Transport, Outer Membrane: 25, 0
- Purine and Pyrimidine Biosynthesis: 23, 24
- Reactions with no subsystem: 23, 14
- Tyrosine, Tryptophan, and Phenylalanine Metabolism: 23, 19
- Glycolysis / Gluconeogenesis: 20, 24
- Valine, leucine, and isoleucine metabolism: 19, 14
- Folate Metabolism: 16, 8
- Pyruvate metabolism: 15, 14
- Methionine Metabolism: 14, 12
- Fatty acid synthesis: 14, 6
- Aromatic Compounds Degradation, B Ketoadipate pathway: 13, 2
- Threonine and Lysine Metabolism: 13, 16
- Cysteine Metabolism: 12, 10
- Carbohydrates and related molecules: 12, 3
- Glycine and Serine Metabolism: 12, 9
- Murein Biosynthesis: 12, 3
- Histidine metabolism: 11, 13
- Fatty Acid Metabolism: 11, 0
- Citric Acid Cycle: 10, 11
- Nitrogen metabolism: 10, 5
- Pentose phosphate pathway: 10, 7
- Energy Metabolism: 9, 7
- Membrane Metabolism: 9, 0
- 4 hydroxyphenylacetate catabolism: 8, 1
- Tyrosine metabolism: 8, 1
- Aromatic Compound degradation: 8, 5
- Amino acids and related molecules: 8, 2
- Alanine and Aspartate Metabolism: 8, 10
- Amino Acid Metabolism: 8, 6
- Sulfur metabolism: 7, 1
- Vitamins and Cofactor Biosynthesis: 7, 3
- Phosphate and sulfur: 7, 1
- Nucleotides and nucleic acids: 6, 2
- Aromatic Compounds Degradation, Nicotinic acid pathway: 6, 1
- Methylglyoxal Metabolism: 6, 5
- Central Metabolism: 6, 3
- Galactose metabolism: 5, 2
- Pyrimidine metabolism: 5, 2
- Glutamate metabolism: 5, 10
- NAD Metabolism: 5, 4
- PHAs Metabolism: 4, 0
- Butanoate metabolism: 4, 1
- Nucleotide Metabolism: 4, 4
- Nucleotides: 4, 2
- ATP-driven transport: 4, 7
- Starch and sucrose metabolism: 4, 3
- Xylan Metabolism: 4, 2
- Anaplerotic Reactions: 4, 2
- 1 2 Propanediol Catabolism: 3, 1
- Aromatic Acid Breakdown: 3, 1
- Redox Metabolism: 3, 0
- Glycine, serine and threonine metabolism: 3, 0
- Folate biosynthesis: 3, 0
- Fatty acid activation: 3, 1
- Fructose and mannose metabolism: 3, 0
- Mannan Metabolism: 3, 0
- Glycine, serine, alanine, and threonine metabolism: 3, 3
- Pentose and glucuronate interconversions: 3, 0
- Fatty Acid Degradation: 2, 1
- Propanoate metabolism: 2, 0
- Thiamine metabolism: 2, 0
- Glycerolipid metabolism: 2, 3
- Tryptophan metabolism: 2, 4
- Methionine Salvage: 2, 0
- Alternate Carbon and Nitrogen source, Amines and Polyamines Metabolism: 2, 1
- Lipid & Cell Wall Metabolism: 2, 1
- Cellulose Metabolism: 2, 0
- Other Amino Acid Metabolism: 2, 1
- Polyprenyl Metabolism: 2, 1
- Valine, leucine and isoleucine degradation: 2, 0
- Putative Transporters: 2, 0
- Glucan Metabolism: 2, 3
- Glyoxylate Metabolism: 2, 2
- Nitrite metabolism: 2, 2
- Laminarine Metabolism: 2, 3
- Biomass and maintenance functions: 2, 3
- Phenylalanine metabolism: 2, 0
- 2PG transport: 1, 0
- Benzoate degradation: 1, 0
- Aminosugars metabolism: 1, 0
- Pyruvate Met: 1, 1
- Coenzymes and prosthetic groups: 1, 0
- IMP Biosynthesis: 1, 1
- Stickland Reaction: 1, 0
- Ubiquinone Biosynthesis: 1, 1
- beta-Alanine metabolism: 1, 0
- Purine metabolism: 1, 0
- Methane metabolism: 1, 1
- Membrane bioenergetics: 1, 0
- Glutathione metabolism: 1, 0
- Hydrogen production: 1, 1
- Terpenoid backbone biosynthesis: 1, 0
- Citrate cycle (TCA cycle): 1, 0
- Lipids: 1, 5
- Fatty acid elongation: 1, 4
- Photosynthesis: 1, 2
- Inositol phosphate metabolism: 1, 0
- Inositol Metabolism: 1, 0
- Nicotinate and nicotinamide metabolism: 1, 1
- Nitrate Reduction Pathway: 1, 0
- ORN transport: 1, 2
- TCA cycle: 1, 2
- Respiration: 1, 1
- Calvin cycle/Pentose phosphate pathway: 1, 0
- Vitamin B6 metabolism: 1, 1
- Raffinose Metabolism: 1, 1
- Alternate Carbon source: 1, 1
- Carbon fixation: 1, 0
- PEP-dependent transporter: 1, 2
- Secondary transporters: 1, 1
- Cofactor Metabolism: 1, 1
- Glycogen and sucrose metabolism: 1, 0
- Alanine, aspartate and glutamate metabolism: 1, 0
- Glyoxylate and dicarboxylate metabolism: 1, 0
- SUCC transport: 1, 1
- Lipopolysaccharide biosynthesis: 1, 0
- Cofactor and Prosthetic Group Metabolism: 1, 3
- Nucleotide interconversion: 1, 0
- Aminosugar metabolism: 1, 1
- UREA CYCLE: 1, 0
- Aromatic Compounds Degradation, Toluene Pathway: 1, 0

Biomass reaction Biomass reaction: 0.000215957 10-Formyltetrahydrofolate + 0.497466 L-Alanine + 0.000215957 S-Adenosyl-L-methionine + 0.286451 L-Arginine + 0.233442 L-Asparagine + 0.233442 L-Aspartate + 52.4155 ATP + 0.00504062 Calcium + 0.00504062 Chloride + 0.000557809 Coenzyme A + 9.68419e-05 Co2+ + 0.129292 CTP + 0.000686609 Cu2+ + 0.0886878 L-Cysteine + 0.0253397 DATP + 0.0261638 DCTP + 0.0261638 DGTP + 0.0253397 DTTP + 0.000215957 Flavin adenine dinucleotide oxidized + 0.00650293 Fe2+ + 0.00756142 Fe3+ + 0.254849 L-Glutamine + 0.254849 L-Glutamate + 0.59329 Glycine + 0.208303 GTP + 47.0666 H2O + 0.0917461 L-Histidine + 0.281354 L-Isoleucine + 0.189029 Potassium + 0.436303 L-Leucine + 0.332324 L-Lysine + 0.148832 L-Methionine + 0.00840103 Magnesium + 0.000215957 5,10-Methylenetetrahydrofolate + 0.000669178 Mn2+ + 9.68419e-05 Menaquinol 8 + 0.00177318 Nicotinamide adenine dinucleotide + 0.000432883 Nicotinamide adenine dinucleotide phosphate + 0.179414 L-Phenylalanine + 0.214074 L-Proline + 0.000215957 Pyridoxal 5'-phosphate + 0.000215957 Riboflavin + 0.208977 L-Serine + 0.004201 Sulfate + 0.000215957 5,6,7,8-Tetrahydrofolate + 0.000215957 Thiamine diphosphate + 0.245675 L-Threonine + 0.0550478 L-Tryptophan + 0.133541 L-Tyrosine + 0.0968419 Undecaprenyl-diphospho-N-acetylmuramoyl-(N-acetylglucosamine)-L-ala-D-glu-meso-2,6-diaminopimeloyl-D-ala-D-ala + 0.139553 UTP + 0.409798 L-Valine + 0.000330231 Zinc => 52.2462 ADP + 52.2462 H+ + 52.242 Phosphate + 0.749462 Diphosphate